De Novo Triacylglycerol Biosynthesis TG(15:0/18:2(9Z,12Z)/22:5(7Z,10Z,13Z,16Z,19Z)) (SMP0017326, PW018201)

Organism: Homo sapiens
Category: Metabolic

Steps
1. NADH + Dihydroxyacetone phosphate + Hydrogen Ion => NAD + Glycerol 3-phosphate; catalyst: Glycerol-3-phosphate dehydrogenase [NAD(+)], cytoplasmic (GPD1)
2. Pentadecanoyl-CoA + Glycerol 3-phosphate => Coenzyme A + LPA(15:0/0:0); catalyst: Glycerol-3-phosphate acyltransferase 1, mitochondrial (GPAM)
3. Linoleoyl-CoA + LPA(15:0/0:0) => Coenzyme A + PA(15:0/18:2(9Z,12Z)); catalyst: 1-acyl-sn-glycerol-3-phosphate acyltransferase alpha (AGPAT1)
4. Water + PA(15:0/18:2(9Z,12Z)) => DG(15:0/18:2(9Z,12Z)/0:0) + Phosphate; catalyst: Phosphatidate phosphatase LPIN1 (LPIN1)
5. Clupanodonoyl-CoA + DG(15:0/18:2(9Z,12Z)/0:0) => Coenzyme A + TG(15:0/18:2(9Z,12Z)/22:5(7Z,10Z,13Z,16Z,19Z)); catalyst: Diacylglycerol O-acyltransferase 1 (DGAT1)

Linked pathways
Glycolysis via Dihydroxyacetone phosphate

Proteins
Glycerol-3-phosphate acyltransferase 1, mitochondrial (GPAM, Q9HCL2); Glycerol-3-phosphate dehydrogenase [NAD(+)], cytoplasmic (GPD1, P21695); 1-acyl-sn-glycerol-3-phosphate acyltransferase alpha (AGPAT1, Q99943); Diacylglycerol O-acyltransferase 1 (DGAT1, O75907); Phosphatidate phosphatase LPIN1 (LPIN1, Q14693)

Metabolites
Clupanodonoyl-CoA; Coenzyme A; DG(15:0/18:2(9Z,12Z)/0:0); Dihydroxyacetone phosphate; Glycerol 3-phosphate; Hydrogen Ion; LPA(15:0/0:0); Linoleoyl-CoA; NAD; NADH; PA(15:0/18:2(9Z,12Z)); Pentadecanoyl-CoA; Phosphate; TG(15:0/18:2(9Z,12Z)/22:5(7Z,10Z,13Z,16Z,19Z)); Water

Summary
A triglyceride (TG, triacylglycerol, TAG, or triacylglyceride) is an ester derived from glycerol and three fatty acids. Triglycerides are the main constituents of body fat in humans and other animals, as well as vegetable fat. They are also present in the blood to enable the bidirectional transference of adipose fat and blood glucose from the liver, and are a major component of human skin oils. (Wikipedia) De novo biosynthesis of triglycerides is also known as the phosphatidic acid pathway, and it is mainly associated with the liver and adipose tissue. All membrane-localized enzymes are coloured dark green in the image. First, dihydroxyacetone phosphate (or glycerone phosphate) from glycolysis is used by the cytosolic enzyme glycerol-3-phosphate dehydrogenase [NAD(+)] to synthesize sn-glycerol 3-phosphate. Second, the mitochondrial outer membrane enzyme glycerol-3-phosphate acyltransferase esterifies an acyl-group to the sn-1 position of sn-glycerol 3-phosphate to form 1-acyl-sn-glycerol 3-phosphate (lysophosphatidic acid or LPA). The next three steps are localized to the endoplasmic reticulum membrane. The enzyme 1-acyl-sn-glycerol-3-phosphate acyltransferase converts LPA into phosphatidic acid (1,2-diacyl-sn-glycerol 3-phosphate) by esterifying an acyl-group to the sn-2 position of the glycerol backbone. Next, magnesium-dependent phosphatidate phosphatase catalyzes the conversion of phosphatidic acid into diacylglycerol. Last, the enzyme diacylglycerol O-acyltransferase synthesizes triacylglycerol from diacylglycerol and a fatty acyl-CoA.

References
PMID 18238778, PMID 21873652, PMID 16214399, PMID 8944226, PMID 24549054, PMID 7772607, PMID 14702039, PMID 17974005